Purine synthesis in Bacteroides fragilis HMW 610
Subsystem of AGORA2 Bacteroides fragilis HMW 610, a genome-scale metabolic model of Bacteroides fragilis HMW 610, version 2.01. It holds 12 reactions and 15 genes.

- N6-(1,2-Dicarboxyethyl)-AMP <-> AMP + Fumarate in the cytosol. adenylsuccinate lyase (EC 4.3.2.2), encoded by (HMPREF1203_RS04875 or WP_005811177.1) or (WP_005811177.1 or HMPREF1203_RS04875).
- (S)-2-[5-Amino-1-(5-phospho-D-ribosyl)imidazole-4-carboxamido]succinate <-> 5-Amino-1-(5-Phospho-D-ribosyl)imidazole-4-carboxamide + Fumarate in the cytosol. adenylosuccinate lyase (EC 4.3.2.2), encoded by (WP_005811177.1 or HMPREF1203_RS04875) or (WP_005811177.1 or HMPREF1203_RS04875).
- 10-Formyltetrahydrofolate + 5-Amino-1-(5-Phospho-D-ribosyl)imidazole-4-carboxamide <-> 5-Formamido-1-(5-phospho-D-ribosyl)imidazole-4-carboxamide + 5,6,7,8-Tetrahydrofolate in the cytosol. Phosphoribosylaminoimidazolecarboxamide Formyltransferase (EC 2.1.2.3), encoded by 1073386.3.3680_12.peg or 1073386.3.880_12.peg.
- H2O + IMP <-> 5-Formamido-1-(5-phospho-D-ribosyl)imidazole-4-carboxamide in the cytosol. IMP Cyclohydrolase (EC 2.1.2.3, 3.5.4.10), encoded by 1073386.3.3680_12.peg or 1073386.3.880_12.peg.
- L-glutamine + H2O + 5-Phospho-alpha-D-ribose 1-diphosphate -> L-glutamate + Diphosphate + 5-Phospho-beta-D-ribosylamine in the cytosol. Glutamine Phosphoribosyldiphosphate Amidotransferase (EC 2.4.2.14), encoded by 1073386.3.2866.peg or 1073386.3.852.peg.
- ATP + Glycine + 5-Phospho-beta-D-ribosylamine -> ADP + N1-(5-Phospho-D-ribosyl)glycinamide + H+ + phosphate in the cytosol. phosphoribosylglycinamide synthetase (EC 6.3.4.13), encoded by 1073386.3.4654.peg.
- 10-Formyltetrahydrofolate + N1-(5-Phospho-D-ribosyl)glycinamide -> N2-Formyl-N1-(5-phospho-D-ribosyl)glycinamide + H+ + 5,6,7,8-Tetrahydrofolate in the cytosol. phosphoribosylglycinamide formyltransferase, irreversible (EC 2.1.2.2), encoded by 1073386.3.323_4.peg or 1073386.3.4572_3.peg.
- ATP + N2-Formyl-N1-(5-phospho-D-ribosyl)glycinamide + L-glutamine + H2O -> ADP + 2-(Formamido)-N1-(5-phospho-D-ribosyl)acetamidine + L-glutamate + H+ + phosphate in the cytosol. Phosphoribosylformylglycinamidine Synthase (EC 6.3.5.3), encoded by 1073386.3.1564_5_6.peg or 1073386.3.1564_5_6.peg.
- ATP + 2-(Formamido)-N1-(5-phospho-D-ribosyl)acetamidine -> ADP + 5-amino-1-(5-phospho-D-ribosyl)imidazole + 2 H+ + phosphate in the cytosol. phosphoribosylaminoimidazole synthase (EC 6.3.3.1), encoded by 1073386.3.3192_8.peg.
- 5-amino-1-(5-phospho-D-ribosyl)imidazole + ATP + Bicarbonate -> 5-amino-1-(5-phospho-D-ribosyl)imidazole-4-carboxylate + ADP + H+ + phosphate in the cytosol. Phosphoribosylaminoimidazole carboxylase (EC 4.1.1.21), encoded by 1073386.3.4149_22.peg.
- 5-amino-1-(5-phospho-D-ribosyl)imidazole-4-carboxylate + L-aspartate + ATP -> (S)-2-[5-Amino-1-(5-phospho-D-ribosyl)imidazole-4-carboxamido]succinate + ADP + H+ + phosphate in the cytosol. phosphoribosylaminoimidazolesuccinocarboxamide synthase (EC 6.3.2.6), encoded by 1073386.3.3185_10.peg.
- ATP + Formate + N1-(5-Phospho-D-ribosyl)glycinamide -> ADP + N2-Formyl-N1-(5-phospho-D-ribosyl)glycinamide + H+ + phosphate in the cytosol. GAR transformylase-T (EC 2.1.2.-), encoded by HMPREF1203_RS20715 or WP_005777515.1.

Genes: HMPREF1203_RS04875, WP_005811177.1, 1073386.3.3680_12.peg, 1073386.3.880_12.peg, 1073386.3.4149_22.peg, 1073386.3.323_4.peg, 1073386.3.4572_3.peg, HMPREF1203_RS20715, WP_005777515.1, 1073386.3.2866.peg, 1073386.3.852.peg, 1073386.3.4654.peg, 1073386.3.3192_8.peg, 1073386.3.3185_10.peg, 1073386.3.1564_5_6.peg